filtered-Reactions.tbl (DriesClose/Validation-PaRMMoSaHN): peptidoglycan recycling II
Organism: an organism or community that the file does not name
5 reactions.

1. murein L,D-carboxypeptidase (murein5px4p) (periplasm), EC 3.4.17.13
   H2O + two disacharide linked murein units, pentapeptide crosslinked tetrapeptide (A2pm->D-ala) (middle of chain) ⇌ Ala-Ala + two disacharide linked murein units, tripeptide crosslinked tetrapeptide (A2pm->D-ala) (middle of chain)  (cytosol)

2. murein L,D-carboxypeptidase (murein5p5p) (periplasm), EC 3.4.17.13
   H2O + two linked disacharide pentapeptide murein units (uncrosslinked, middle of chain) ⇌ Ala-Ala + two linked disacharide pentapeptide and tripeptide murein units (uncrosslinked, middle of chain)  (cytosol)

3. murein L,D-carboxypeptidase (murein4p4p) (periplasm), EC 3.4.17.13
   H2O + two linked disacharide tetrapeptide murein units (uncrosslinked, middle of chain) ⇌ D-Alanine + two linked disacharide tetrapeptide and tripeptide murein units (uncrosslinked, middle of chain)  (cytosol)

4. murein L,D-carboxypeptidase (murein4p3p) (periplasm), EC 3.4.17.13
   H2O + two linked disacharide tetrapeptide and tripeptide murein units (uncrosslinked, middle of chain) ⇌ D-Alanine + two linked disacharide tripeptide murein units (uncrosslinked, middle of chain)  (cytosol)

5. murein L,D-carboxypeptidase (murein5px3p) (periplasm), EC 3.4.17.13
   H2O + two disacharide linked murein units, pentapeptide corsslinked tripeptide (A2pm->A2pm) (middle of chain) → Ala-Ala + two disacharide linked murein units, tripeptide crosslinked tripeptide (A2pm->A2pm) (middle of chain)  (cytosol)